Transport in an organism or community that the file does not name (part 70 of 101)
Subsystem of modelKMX_PHO (edkerk/pcSecYeastSpecies), a genome-scale metabolic model of an organism or community that the file does not name. It holds 21476 reactions and 269 genes.
The model file names no subsystems; reactions are grouped by the subsystem or pathway that their identifiers have in BiGG, VMH, KEGG or MetaCyc, so a group may be only a fragment of its pathway.

- KLMA_80101_folding [cell envelope] → r 1336 25 rvs complex [cytoplasm]. r_1336_25_rvs_complex_formation, no gene assigned.
- KLMA_80101_folding [cell envelope] → r 1337 25 fwd complex [cytoplasm]. r_1337_25_fwd_complex_formation, no gene assigned.
- KLMA_80101_folding [cell envelope] → r 1337 25 rvs complex [cytoplasm]. r_1337_25_rvs_complex_formation, no gene assigned.
- KLMA_80101_folding [cell envelope] → r 1338 25 fwd complex [cytoplasm]. r_1338_25_fwd_complex_formation, no gene assigned.
- KLMA_80101_folding [cell envelope] → r 1338 25 rvs complex [cytoplasm]. r_1338_25_rvs_complex_formation, no gene assigned.
- KLMA_80101_folding [cell envelope] → r 1339 25 fwd complex [cytoplasm]. r_1339_25_fwd_complex_formation, no gene assigned.
- KLMA_80101_folding [cell envelope] → r 1339 25 rvs complex [cytoplasm]. r_1339_25_rvs_complex_formation, no gene assigned.
- KLMA_80101_folding [cell envelope] → r 1343 25 fwd complex [cytoplasm]. r_1343_25_fwd_complex_formation, no gene assigned.
- KLMA_80101_folding [cell envelope] → r 1343 25 rvs complex [cytoplasm]. r_1343_25_rvs_complex_formation, no gene assigned.
- KLMA_80101_folding [cell envelope] → r 1344 25 fwd complex [cytoplasm]. r_1344_25_fwd_complex_formation, no gene assigned.
- KLMA_80101_folding [cell envelope] → r 1344 25 rvs complex [cytoplasm]. r_1344_25_rvs_complex_formation, no gene assigned.
- KLMA_80101_folding [cell envelope] → r 1350 25 fwd complex [cytoplasm]. r_1350_25_fwd_complex_formation, no gene assigned.
- KLMA_80101_folding [cell envelope] → r 1350 25 rvs complex [cytoplasm]. r_1350_25_rvs_complex_formation, no gene assigned.
- KLMA_80101_folding [cell envelope] → r 1355 25 fwd complex [cytoplasm]. r_1355_25_fwd_complex_formation, no gene assigned.
- KLMA_80101_folding [cell envelope] → r 1355 25 rvs complex [cytoplasm]. r_1355_25_rvs_complex_formation, no gene assigned.
- KLMA_80101_folding [cell envelope] → r 1380 23 fwd complex [cytoplasm]. r_1380_23_fwd_complex_formation, no gene assigned.
- KLMA_80101_folding [cell envelope] → r 1380 23 rvs complex [cytoplasm]. r_1380_23_rvs_complex_formation, no gene assigned.
- KLMA_80101_folding [cell envelope] → r 1381 23 fwd complex [cytoplasm]. r_1381_23_fwd_complex_formation, no gene assigned.
- KLMA_80101_folding [cell envelope] → r 1381 23 rvs complex [cytoplasm]. r_1381_23_rvs_complex_formation, no gene assigned.
- KLMA_80101_folding [cell envelope] → r 1382 26 fwd complex [cytoplasm]. r_1382_26_fwd_complex_formation, no gene assigned.
- KLMA_80101_folding [cell envelope] → r 1382 26 rvs complex [cytoplasm]. r_1382_26_rvs_complex_formation, no gene assigned.
- KLMA_80101_folding [cell envelope] → r 1390 25 fwd complex [cytoplasm]. r_1390_25_fwd_complex_formation, no gene assigned.
- KLMA_80101_folding [cell envelope] → r 1390 25 rvs complex [cytoplasm]. r_1390_25_rvs_complex_formation, no gene assigned.
- KLMA_80101_folding [cell envelope] → r 1392 16 fwd complex [cytoplasm]. r_1392_16_fwd_complex_formation, no gene assigned.
- KLMA_80101_folding [cell envelope] → r 1392 16 rvs complex [cytoplasm]. r_1392_16_rvs_complex_formation, no gene assigned.
- KLMA_80101_folding [cell envelope] → r 1395 15 fwd complex [cytoplasm]. r_1395_15_fwd_complex_formation, no gene assigned.
- KLMA_80101_folding [cell envelope] → r 1395 15 rvs complex [cytoplasm]. r_1395_15_rvs_complex_formation, no gene assigned.
- KLMA_80101_folding [cell envelope] → r 1398 25 fwd complex [cytoplasm]. r_1398_25_fwd_complex_formation, no gene assigned.
- KLMA_80101_folding [cell envelope] → r 1398 25 rvs complex [cytoplasm]. r_1398_25_rvs_complex_formation, no gene assigned.
- KLMA_80101_folding [cell envelope] → r 1562 27 fwd complex [cytoplasm]. r_1562_27_fwd_complex_formation, no gene assigned.
- KLMA_80101_folding [cell envelope] → r 1562 27 rvs complex [cytoplasm]. r_1562_27_rvs_complex_formation, no gene assigned.
- KLMA_80101_folding [cell envelope] → r 1568 27 fwd complex [cytoplasm]. r_1568_27_fwd_complex_formation, no gene assigned.
- KLMA_80101_folding [cell envelope] → r 1568 27 rvs complex [cytoplasm]. r_1568_27_rvs_complex_formation, no gene assigned.
- KLMA_80101_folding [cell envelope] → r 1569 27 fwd complex [cytoplasm]. r_1569_27_fwd_complex_formation, no gene assigned.
- KLMA_80101_folding [cell envelope] → r 1569 27 rvs complex [cytoplasm]. r_1569_27_rvs_complex_formation, no gene assigned.
- H2O [cytoplasm] + KLMA 80106 translocate 3 [cytoplasm] → KLMA_80106 [endoplasmic reticulum] + KLMA_80106_sp [endoplasmic reticulum]. KLMA_80106 Signal peptidase, no gene assigned.
- 2 Glucose(3)Mannose(9)GlucoseNAc(2)-PP-dolichol [endoplasmic reticulum] + KLMA_80106 [endoplasmic reticulum] → 2 dolichyl phosphate[endoplasmic reticulum] + KLMA_80106_G3M9 [endoplasmic reticulum]. KLMA_80106_ERNG_NG_OSTC_complex ER N-glycosylation, no gene assigned.
- KLMA_80106_sp [endoplasmic reticulum] → KLMA 80106 sp [cytoplasm]. KLMA_80106_export sp to cytosol, no gene assigned.
- 8 Ubiquitin for Transfer [cytoplasm] + KLMA_80106_M9_misf_G5 [endoplasmic reticulum] → 8 Ubiquitin [cytoplasm] + KLMA 80106 M9 misf G6 [cytoplasm]. KLMA_80106_M9_Survaliancecplx formation of misfoled protein_Yos9p_Hrd1p_Hrd3p, no gene assigned.
- KLMA 80106 M9 misf G6 [cytoplasm] → 4 N-acetyl-alpha-D-glucosamine 1-phosphate [cytoplasm] + 14 D-mannose [endoplasmic reticulum] + KLMA 80106 misfolding [cytoplasm]. KLMA 80106 M9 ERAD sec Dsk2p Rad23p Png1p Uba1p complex, no gene assigned.
- H2O [cytoplasm] + GTP [cytoplasm] + KLMA 80106 M8 GNG G4 mature[Golgi] [Golgi] → H+ [cytoplasm] + phosphate [cytoplasm] + GDP [cytoplasm] + KLMA_80106_folding [cell envelope]. KLMA 80106 M8 GNG G4 mature LDSV Arf1p Sec3p Sec5p Sec6p Sec8p Sec10p Sec15p Exo70p Exo84p Sec4p Chc1p Clc1p, no gene assigned.
- KLMA_80106_folding [cell envelope] → r 1405 3 fwd complex [cytoplasm]. r_1405_3_fwd_complex_formation, no gene assigned.
- KLMA_80106_folding [cell envelope] → r 1405 3 rvs complex [cytoplasm]. r_1405_3_rvs_complex_formation, no gene assigned.
- KLMA_80106_folding [cell envelope] → r 1407 3 fwd complex [cytoplasm]. r_1407_3_fwd_complex_formation, no gene assigned.
- KLMA_80106_folding [cell envelope] → r 1407 3 rvs complex [cytoplasm]. r_1407_3_rvs_complex_formation, no gene assigned.
- KLMA_80106_folding [cell envelope] → r 1409 3 fwd complex [cytoplasm]. r_1409_3_fwd_complex_formation, no gene assigned.
- KLMA_80106_folding [cell envelope] → r 1409 3 rvs complex [cytoplasm]. r_1409_3_rvs_complex_formation, no gene assigned.
- KLMA_80106_folding [cell envelope] → r 1418 4 fwd complex [cytoplasm]. r_1418_4_fwd_complex_formation, no gene assigned.
- KLMA_80106_folding [cell envelope] → r 1418 4 rvs complex [cytoplasm]. r_1418_4_rvs_complex_formation, no gene assigned.
- KLMA_80106_folding [cell envelope] → r 1419 3 fwd complex [cytoplasm]. r_1419_3_fwd_complex_formation, no gene assigned.
- KLMA_80106_folding [cell envelope] → r 1419 3 rvs complex [cytoplasm]. r_1419_3_rvs_complex_formation, no gene assigned.
- KLMA_80106_folding [cell envelope] → r 1424 4 fwd complex [cytoplasm]. r_1424_4_fwd_complex_formation, no gene assigned.
- KLMA_80106_folding [cell envelope] → r 1424 4 rvs complex [cytoplasm]. r_1424_4_rvs_complex_formation, no gene assigned.
- KLMA_80106_folding [cell envelope] → r 1425 11 fwd complex [cytoplasm]. r_1425_11_fwd_complex_formation, no gene assigned.
- KLMA_80106_folding [cell envelope] → r 1425 11 rvs complex [cytoplasm]. r_1425_11_rvs_complex_formation, no gene assigned.
- KLMA_80106_folding [cell envelope] → r 1430 3 fwd complex [cytoplasm]. r_1430_3_fwd_complex_formation, no gene assigned.
- KLMA_80106_folding [cell envelope] → r 1430 3 rvs complex [cytoplasm]. r_1430_3_rvs_complex_formation, no gene assigned.
- KLMA_80106_folding [cell envelope] → r 1431 3 fwd complex [cytoplasm]. r_1431_3_fwd_complex_formation, no gene assigned.
- KLMA_80106_folding [cell envelope] → r 1431 3 rvs complex [cytoplasm]. r_1431_3_rvs_complex_formation, no gene assigned.
- KLMA_80106_folding [cell envelope] → r 1442 3 fwd complex [cytoplasm]. r_1442_3_fwd_complex_formation, no gene assigned.
- KLMA_80106_folding [cell envelope] → r 1442 3 rvs complex [cytoplasm]. r_1442_3_rvs_complex_formation, no gene assigned.
- KLMA_80106_folding [cell envelope] → r 1448 2 fwd complex [cytoplasm]. r_1448_2_fwd_complex_formation, no gene assigned.
- KLMA_80106_folding [cell envelope] → r 1448 2 rvs complex [cytoplasm]. r_1448_2_rvs_complex_formation, no gene assigned.
- KLMA_80106_folding [cell envelope] → r 1449 2 fwd complex [cytoplasm]. r_1449_2_fwd_complex_formation, no gene assigned.
- KLMA_80106_folding [cell envelope] → r 1449 2 rvs complex [cytoplasm]. r_1449_2_rvs_complex_formation, no gene assigned.
- KLMA_80106_folding [cell envelope] → r 1457 10 fwd complex [cytoplasm]. r_1457_10_fwd_complex_formation, no gene assigned.
- KLMA_80106_folding [cell envelope] → r 1457 10 rvs complex [cytoplasm]. r_1457_10_rvs_complex_formation, no gene assigned.
- KLMA_80106_folding [cell envelope] → r 1480 3 fwd complex [cytoplasm]. r_1480_3_fwd_complex_formation, no gene assigned.
- KLMA_80106_folding [cell envelope] → r 1480 3 rvs complex [cytoplasm]. r_1480_3_rvs_complex_formation, no gene assigned.
- KLMA_80106_folding [cell envelope] → r 1495 3 fwd complex [cytoplasm]. r_1495_3_fwd_complex_formation, no gene assigned.
- KLMA_80106_folding [cell envelope] → r 1495 3 rvs complex [cytoplasm]. r_1495_3_rvs_complex_formation, no gene assigned.
- KLMA_80106_folding [cell envelope] → r 1496 3 fwd complex [cytoplasm]. r_1496_3_fwd_complex_formation, no gene assigned.
- KLMA_80106_folding [cell envelope] → r 1496 3 rvs complex [cytoplasm]. r_1496_3_rvs_complex_formation, no gene assigned.
- H2O [cytoplasm] + KLMA 80122 translocate 3 [cytoplasm] → KLMA_80122 [endoplasmic reticulum] + KLMA_80122_sp [endoplasmic reticulum]. KLMA_80122 Signal peptidase, no gene assigned.
- KLMA_80122_sp [endoplasmic reticulum] → KLMA 80122 sp [cytoplasm]. KLMA_80122_export sp to cytosol, no gene assigned.
- 8 Ubiquitin for Transfer [cytoplasm] + KLMA_80122_GPI_G6_OG_M1_M9_misf_G5 [endoplasmic reticulum] → 8 Ubiquitin [cytoplasm] + KLMA 80122 GPI G6 OG M1 M9 misf G6 [cytoplasm]. KLMA_80122_GPI_G6_OG_M1_M9_Survaliancecplx formation of misfoled protein_Yos9p_Hrd1p_Hrd3p, no gene assigned.
- KLMA 80122 GPI G6 OG M1 M9 misf G6 [cytoplasm] → 2 N-acetyl-alpha-D-glucosamine 1-phosphate [cytoplasm] + 8 D-mannose [endoplasmic reticulum] + KLMA 80122 misfolding [cytoplasm]. KLMA 80122 GPI G6 OG M1 M9 ERAD sec Dsk2p Rad23p Png1p Uba1p complex, no gene assigned.
- 4 H2O [cytoplasm] + 4 GTP [cytoplasm] + KLMA 80122 GPI G6 OG M1 M8 GNG G4 GOG G2 mature[Golgi] [Golgi] → 4 H+ [cytoplasm] + 4 phosphate [cytoplasm] + 4 GDP [cytoplasm] + KLMA_80122_folding [vacuolar membrane]. KLMA_80122_GPI_G6_OG_M1_M8_GNG_G4_GOG_G2_mature_Direct vacuol transit pathway_Apl6p_Aps3p_Apm3p_Apl5p_Vam3p_Clc1p_Chc1p_Arf1p_Swa2p_Vps1p, no gene assigned.
- KLMA_80122_folding [vacuolar membrane] → r 1318 7 complex [cytoplasm]. r_1318_7_complex_formation, no gene assigned.
- KLMA_80122_folding [vacuolar membrane] → r 1319 7 fwd complex [cytoplasm]. r_1319_7_fwd_complex_formation, no gene assigned.
- KLMA_80122_folding [vacuolar membrane] → r 1319 7 rvs complex [cytoplasm]. r_1319_7_rvs_complex_formation, no gene assigned.
- KLMA_80122_folding [vacuolar membrane] → r 1327 7 complex [cytoplasm]. r_1327_7_complex_formation, no gene assigned.
- KLMA_80122_folding [vacuolar membrane] → r 1330 7 complex [cytoplasm]. r_1330_7_complex_formation, no gene assigned.
- KLMA_80122_folding [vacuolar membrane] → r 1342 7 complex [cytoplasm]. r_1342_7_complex_formation, no gene assigned.
- KLMA_80122_folding [vacuolar membrane] → r 1354 7 complex [cytoplasm]. r_1354_7_complex_formation, no gene assigned.
- KLMA_80122_folding [vacuolar membrane] → r 1356 5 complex [cytoplasm]. r_1356_5_complex_formation, no gene assigned.
- KLMA_80122_folding [vacuolar membrane] → r 1357 8 complex [cytoplasm]. r_1357_8_complex_formation, no gene assigned.
- KLMA_80122_folding [vacuolar membrane] → r 1358 3 complex [cytoplasm]. r_1358_3_complex_formation, no gene assigned.
- KLMA_80122_folding [vacuolar membrane] → r 1361 7 complex [cytoplasm]. r_1361_7_complex_formation, no gene assigned.
- KLMA_80122_folding [vacuolar membrane] → r 1362 5 complex [cytoplasm]. r_1362_5_complex_formation, no gene assigned.
- KLMA_80122_folding [vacuolar membrane] → r 1363 8 complex [cytoplasm]. r_1363_8_complex_formation, no gene assigned.
- KLMA_80122_folding [vacuolar membrane] → r 1364 7 complex [cytoplasm]. r_1364_7_complex_formation, no gene assigned.
- KLMA_80122_folding [vacuolar membrane] → r 1365 7 complex [cytoplasm]. r_1365_7_complex_formation, no gene assigned.
- KLMA_80122_folding [vacuolar membrane] → r 1367 8 complex [cytoplasm]. r_1367_8_complex_formation, no gene assigned.
- KLMA_80122_folding [vacuolar membrane] → r 1368 5 complex [cytoplasm]. r_1368_5_complex_formation, no gene assigned.
- KLMA_80122_folding [vacuolar membrane] → r 1369 7 complex [cytoplasm]. r_1369_7_complex_formation, no gene assigned.
- KLMA_80122_folding [vacuolar membrane] → r 1371 7 complex [cytoplasm]. r_1371_7_complex_formation, no gene assigned.
- KLMA_80122_folding [vacuolar membrane] → r 1373 7 complex [cytoplasm]. r_1373_7_complex_formation, no gene assigned.
- KLMA_80122_folding [vacuolar membrane] → r 1374 7 complex [cytoplasm]. r_1374_7_complex_formation, no gene assigned.
- KLMA_80122_folding [vacuolar membrane] → r 1375 7 complex [cytoplasm]. r_1375_7_complex_formation, no gene assigned.
- KLMA_80122_folding [vacuolar membrane] → r 1376 7 complex [cytoplasm]. r_1376_7_complex_formation, no gene assigned.
- KLMA_80122_folding [vacuolar membrane] → r 1377 8 complex [cytoplasm]. r_1377_8_complex_formation, no gene assigned.
- KLMA_80122_folding [vacuolar membrane] → r 1378 8 complex [cytoplasm]. r_1378_8_complex_formation, no gene assigned.
- KLMA_80122_folding [vacuolar membrane] → r 1379 7 complex [cytoplasm]. r_1379_7_complex_formation, no gene assigned.
- KLMA_80122_folding [vacuolar membrane] → r 1401 7 complex [cytoplasm]. r_1401_7_complex_formation, no gene assigned.
- KLMA_80122_folding [vacuolar membrane] → r 1402 7 complex [cytoplasm]. r_1402_7_complex_formation, no gene assigned.
- KLMA_80122_folding [vacuolar membrane] → r 1403 7 complex [cytoplasm]. r_1403_7_complex_formation, no gene assigned.
- KLMA_80122_folding [vacuolar membrane] → r 1559 7 complex [cytoplasm]. r_1559_7_complex_formation, no gene assigned.
- KLMA_80122_folding [vacuolar membrane] → r 1560 7 complex [cytoplasm]. r_1560_7_complex_formation, no gene assigned.
- H2O [cytoplasm] + KLMA 80123 translocate 3 [cytoplasm] → KLMA_80123 [endoplasmic reticulum] + KLMA_80123_sp [endoplasmic reticulum]. KLMA_80123 Signal peptidase, no gene assigned.
- Glucose(3)Mannose(9)GlucoseNAc(2)-PP-dolichol [endoplasmic reticulum] + KLMA_80123 [endoplasmic reticulum] → dolichyl phosphate[endoplasmic reticulum] + KLMA_80123_G3M9 [endoplasmic reticulum]. KLMA_80123_ERNG_NG_OSTC_complex ER N-glycosylation, no gene assigned.
- KLMA_80123_sp [endoplasmic reticulum] → KLMA 80123 sp [cytoplasm]. KLMA_80123_export sp to cytosol, no gene assigned.
- 8 Ubiquitin for Transfer [cytoplasm] + KLMA_80123_M9_misf_G5 [endoplasmic reticulum] → 8 Ubiquitin [cytoplasm] + KLMA 80123 M9 misf G6 [cytoplasm]. KLMA_80123_M9_Survaliancecplx formation of misfoled protein_Yos9p_Hrd1p_Hrd3p, no gene assigned.
- KLMA 80123 M9 misf G6 [cytoplasm] → 2 N-acetyl-alpha-D-glucosamine 1-phosphate [cytoplasm] + 7 D-mannose [endoplasmic reticulum] + KLMA 80123 misfolding [cytoplasm]. KLMA 80123 M9 ERAD sec Dsk2p Rad23p Png1p Uba1p complex, no gene assigned.
- H2O [cytoplasm] + GTP [cytoplasm] + KLMA 80123 M8 GNG G4 mature[Golgi] [Golgi] → H+ [cytoplasm] + phosphate [cytoplasm] + GDP [cytoplasm] + KLMA_80123_folding [cell envelope]. KLMA 80123 M8 GNG G4 mature LDSV Arf1p Sec3p Sec5p Sec6p Sec8p Sec10p Sec15p Exo70p Exo84p Sec4p Chc1p Clc1p, no gene assigned.
- KLMA_80123_folding [cell envelope] → r 0402 2 complex [cytoplasm]. r_0402_2_complex_formation, no gene assigned.
- KLMA 80130 peptide [cytoplasm] → KLMA 80130 peptide [mitochondrion]. Importing KLMA_80130 into m, no gene assigned.
- KLMA 80130 subunit [mitochondrion] → KLMA 80130 subunit [cytoplasm]. export KLMA_80130 subunit from m, no gene assigned.
- KLMA 80139 peptide [cytoplasm] → KLMA 80139 peptide [mitochondrion]. Importing KLMA_80139 into m, no gene assigned.
- KLMA 80139 subunit [mitochondrion] → KLMA 80139 subunit [cytoplasm]. export KLMA_80139 subunit from m, no gene assigned.
- H2O [cytoplasm] + KLMA 80151 translocate 3 [cytoplasm] → KLMA_80151 [endoplasmic reticulum] + KLMA_80151_sp [endoplasmic reticulum]. KLMA_80151 Signal peptidase, no gene assigned.
- 3 Glucose(3)Mannose(9)GlucoseNAc(2)-PP-dolichol [endoplasmic reticulum] + KLMA_80151 [endoplasmic reticulum] → 3 dolichyl phosphate[endoplasmic reticulum] + KLMA_80151_G3M9 [endoplasmic reticulum]. KLMA_80151_ERNG_NG_OSTC_complex ER N-glycosylation, no gene assigned.
- KLMA_80151_sp [endoplasmic reticulum] → KLMA 80151 sp [cytoplasm]. KLMA_80151_export sp to cytosol, no gene assigned.
- 8 Ubiquitin for Transfer [cytoplasm] + KLMA_80151_M9_misf_G5 [endoplasmic reticulum] → 8 Ubiquitin [cytoplasm] + KLMA 80151 M9 misf G6 [cytoplasm]. KLMA_80151_M9_Survaliancecplx formation of misfoled protein_Yos9p_Hrd1p_Hrd3p, no gene assigned.
- KLMA 80151 M9 misf G6 [cytoplasm] → 6 N-acetyl-alpha-D-glucosamine 1-phosphate [cytoplasm] + 21 D-mannose [endoplasmic reticulum] + KLMA 80151 misfolding [cytoplasm]. KLMA 80151 M9 ERAD sec Dsk2p Rad23p Png1p Uba1p complex, no gene assigned.
- 2 H2O [cytoplasm] + 2 GTP [cytoplasm] + KLMA 80151 M8 GNG G4 mature[Golgi] [Golgi] → 2 H+ [cytoplasm] + 2 phosphate [cytoplasm] + 2 GDP [cytoplasm] + KLMA 80151 M8 GNG G4 mature COPI G1 [cytoplasm]. KLMA 80151 M8 GNG G4 mature GLER COPI formation Arf1p Gea1p Gea2p Rer1p Erd2p Cop1p Sec26p Sec27p Sec21p Ret2p Sec28p Ret3p, no gene assigned.
- KLMA 80151 M8 GNG G4 mature COPI G1 [cytoplasm] → KLMA_80151_mature [endoplasmic reticulum]. KLMA 80151 M8 GNG G4 mature GLER COPI uncoating and fission Rer1p Ret2p Cop1p Sec27p Sec21p Bet1p, no gene assigned.
- KLMA_80151_mature [endoplasmic reticulum] → KLMA_80151_folding [endoplasmic reticulum membrane]. KLMA_80151_M8_GNG_G4_mature_GLER3_final demand, no gene assigned.
- KLMA_80151_folding [endoplasmic reticulum membrane] → r 0883 fwd complex [cytoplasm]. r_0883_fwd_complex_formation, no gene assigned.
- KLMA_80151_folding [endoplasmic reticulum membrane] → r 0883 rvs complex [cytoplasm]. r_0883_rvs_complex_formation, no gene assigned.
- KLMA_80151_folding [endoplasmic reticulum membrane] → r 0884 fwd complex [cytoplasm]. r_0884_fwd_complex_formation, no gene assigned.
- KLMA_80151_folding [endoplasmic reticulum membrane] → r 0884 rvs complex [cytoplasm]. r_0884_rvs_complex_formation, no gene assigned.
- KLMA 80159 peptide [cytoplasm] → KLMA 80159 peptide [mitochondrion]. Importing KLMA_80159 into m, no gene assigned.
- KLMA 80159 subunit [mitochondrion] → KLMA 80159 subunit [cytoplasm]. export KLMA_80159 subunit from m, no gene assigned.
- 14 ATP [cytoplasm] + 14 H2O [cytoplasm] + KLMA 80174 translocate 3 [cytoplasm] → 14 H+ [cytoplasm] + 14 ADP [cytoplasm] + 14 phosphate [cytoplasm] + KLMA_80174 [endoplasmic reticulum]. KLMA_80174_Post_translation_PSTA_sec_BIP_NEFS_complex, no gene assigned.
- 8 Ubiquitin for Transfer [cytoplasm] + KLMA_80174_misf_G5 [endoplasmic reticulum] → 8 Ubiquitin [cytoplasm] + KLMA 80174 misf G6 [cytoplasm]. KLMA_80174_Survaliancecplx formation of misfoled protein_Yos9p_Hrd1p_Hrd3p, no gene assigned.
- H2O [cytoplasm] + GTP [cytoplasm] + KLMA 80174 mature[Golgi] [Golgi] → H+ [cytoplasm] + phosphate [cytoplasm] + GDP [cytoplasm] + KLMA_80174_folding [cell envelope]. KLMA 80174 mature LDSV Arf1p Sec3p Sec5p Sec6p Sec8p Sec10p Sec15p Exo70p Exo84p Sec4p Chc1p Clc1p, no gene assigned.
- KLMA_80174_folding [cell envelope] → r 1415 1 fwd complex [cytoplasm]. r_1415_1_fwd_complex_formation, no gene assigned.
- KLMA_80174_folding [cell envelope] → r 1415 1 rvs complex [cytoplasm]. r_1415_1_rvs_complex_formation, no gene assigned.
- KLMA_80174_folding [cell envelope] → r 1425 2 fwd complex [cytoplasm]. r_1425_2_fwd_complex_formation, no gene assigned.
- KLMA_80174_folding [cell envelope] → r 1425 2 rvs complex [cytoplasm]. r_1425_2_rvs_complex_formation, no gene assigned.
- KLMA_80174_folding [cell envelope] → r 1435 1 fwd complex [cytoplasm]. r_1435_1_fwd_complex_formation, no gene assigned.
- KLMA_80174_folding [cell envelope] → r 1435 1 rvs complex [cytoplasm]. r_1435_1_rvs_complex_formation, no gene assigned.
- KLMA_80174_folding [cell envelope] → r 1436 1 fwd complex [cytoplasm]. r_1436_1_fwd_complex_formation, no gene assigned.
- KLMA_80174_folding [cell envelope] → r 1436 1 rvs complex [cytoplasm]. r_1436_1_rvs_complex_formation, no gene assigned.
- KLMA_80174_folding [cell envelope] → r 1441 1 fwd complex [cytoplasm]. r_1441_1_fwd_complex_formation, no gene assigned.
- KLMA_80174_folding [cell envelope] → r 1441 1 rvs complex [cytoplasm]. r_1441_1_rvs_complex_formation, no gene assigned.
- KLMA_80174_folding [cell envelope] → r 1451 1 fwd complex [cytoplasm]. r_1451_1_fwd_complex_formation, no gene assigned.
- KLMA_80174_folding [cell envelope] → r 1451 1 rvs complex [cytoplasm]. r_1451_1_rvs_complex_formation, no gene assigned.
- KLMA_80174_folding [cell envelope] → r 1452 2 fwd complex [cytoplasm]. r_1452_2_fwd_complex_formation, no gene assigned.
- KLMA_80174_folding [cell envelope] → r 1452 2 rvs complex [cytoplasm]. r_1452_2_rvs_complex_formation, no gene assigned.
- KLMA_80174_folding [cell envelope] → r 1453 1 fwd complex [cytoplasm]. r_1453_1_fwd_complex_formation, no gene assigned.
- KLMA_80174_folding [cell envelope] → r 1453 1 rvs complex [cytoplasm]. r_1453_1_rvs_complex_formation, no gene assigned.
- KLMA_80174_folding [cell envelope] → r 1454 1 fwd complex [cytoplasm]. r_1454_1_fwd_complex_formation, no gene assigned.
- KLMA_80174_folding [cell envelope] → r 1454 1 rvs complex [cytoplasm]. r_1454_1_rvs_complex_formation, no gene assigned.
- KLMA_80174_folding [cell envelope] → r 1455 2 fwd complex [cytoplasm]. r_1455_2_fwd_complex_formation, no gene assigned.
- KLMA_80174_folding [cell envelope] → r 1455 2 rvs complex [cytoplasm]. r_1455_2_rvs_complex_formation, no gene assigned.
- KLMA_80174_folding [cell envelope] → r 1456 1 fwd complex [cytoplasm]. r_1456_1_fwd_complex_formation, no gene assigned.
- KLMA_80174_folding [cell envelope] → r 1456 1 rvs complex [cytoplasm]. r_1456_1_rvs_complex_formation, no gene assigned.
- KLMA_80174_folding [cell envelope] → r 1457 2 fwd complex [cytoplasm]. r_1457_2_fwd_complex_formation, no gene assigned.
- KLMA_80174_folding [cell envelope] → r 1457 2 rvs complex [cytoplasm]. r_1457_2_rvs_complex_formation, no gene assigned.
- KLMA_80174_folding [cell envelope] → r 1458 1 fwd complex [cytoplasm]. r_1458_1_fwd_complex_formation, no gene assigned.
- KLMA_80174_folding [cell envelope] → r 1458 1 rvs complex [cytoplasm]. r_1458_1_rvs_complex_formation, no gene assigned.
- KLMA_80174_folding [cell envelope] → r 1459 1 fwd complex [cytoplasm]. r_1459_1_fwd_complex_formation, no gene assigned.
- KLMA_80174_folding [cell envelope] → r 1459 1 rvs complex [cytoplasm]. r_1459_1_rvs_complex_formation, no gene assigned.
- KLMA_80174_folding [cell envelope] → r 1460 2 fwd complex [cytoplasm]. r_1460_2_fwd_complex_formation, no gene assigned.
- KLMA_80174_folding [cell envelope] → r 1460 2 rvs complex [cytoplasm]. r_1460_2_rvs_complex_formation, no gene assigned.
- KLMA_80174_folding [cell envelope] → r 1461 1 fwd complex [cytoplasm]. r_1461_1_fwd_complex_formation, no gene assigned.
- KLMA_80174_folding [cell envelope] → r 1461 1 rvs complex [cytoplasm]. r_1461_1_rvs_complex_formation, no gene assigned.
- KLMA_80174_folding [cell envelope] → r 1464 2 fwd complex [cytoplasm]. r_1464_2_fwd_complex_formation, no gene assigned.
- KLMA_80174_folding [cell envelope] → r 1464 2 rvs complex [cytoplasm]. r_1464_2_rvs_complex_formation, no gene assigned.
- KLMA_80174_folding [cell envelope] → r 1465 1 fwd complex [cytoplasm]. r_1465_1_fwd_complex_formation, no gene assigned.
- KLMA_80174_folding [cell envelope] → r 1465 1 rvs complex [cytoplasm]. r_1465_1_rvs_complex_formation, no gene assigned.
- KLMA_80174_folding [cell envelope] → r 1467 2 fwd complex [cytoplasm]. r_1467_2_fwd_complex_formation, no gene assigned.
- KLMA_80174_folding [cell envelope] → r 1467 2 rvs complex [cytoplasm]. r_1467_2_rvs_complex_formation, no gene assigned.
- KLMA_80174_folding [cell envelope] → r 1468 1 fwd complex [cytoplasm]. r_1468_1_fwd_complex_formation, no gene assigned.
- KLMA_80174_folding [cell envelope] → r 1468 1 rvs complex [cytoplasm]. r_1468_1_rvs_complex_formation, no gene assigned.
- KLMA_80174_folding [cell envelope] → r 1469 1 fwd complex [cytoplasm]. r_1469_1_fwd_complex_formation, no gene assigned.
- KLMA_80174_folding [cell envelope] → r 1469 1 rvs complex [cytoplasm]. r_1469_1_rvs_complex_formation, no gene assigned.
- KLMA_80174_folding [cell envelope] → r 1471 1 fwd complex [cytoplasm]. r_1471_1_fwd_complex_formation, no gene assigned.
- KLMA_80174_folding [cell envelope] → r 1471 1 rvs complex [cytoplasm]. r_1471_1_rvs_complex_formation, no gene assigned.
- KLMA_80174_folding [cell envelope] → r 1472 1 fwd complex [cytoplasm]. r_1472_1_fwd_complex_formation, no gene assigned.
- KLMA_80174_folding [cell envelope] → r 1472 1 rvs complex [cytoplasm]. r_1472_1_rvs_complex_formation, no gene assigned.
- KLMA_80174_folding [cell envelope] → r 1473 1 fwd complex [cytoplasm]. r_1473_1_fwd_complex_formation, no gene assigned.
- KLMA_80174_folding [cell envelope] → r 1473 1 rvs complex [cytoplasm]. r_1473_1_rvs_complex_formation, no gene assigned.
- KLMA_80174_folding [cell envelope] → r 1474 1 fwd complex [cytoplasm]. r_1474_1_fwd_complex_formation, no gene assigned.
- KLMA_80174_folding [cell envelope] → r 1474 1 rvs complex [cytoplasm]. r_1474_1_rvs_complex_formation, no gene assigned.
- 13 ATP [cytoplasm] + 13 H2O [cytoplasm] + KLMA 80179 translocate 3 [cytoplasm] → 13 H+ [cytoplasm] + 13 ADP [cytoplasm] + 13 phosphate [cytoplasm] + KLMA_80179 [endoplasmic reticulum]. KLMA_80179_Post_translation_PSTA_sec_BIP_NEFS_complex, no gene assigned.
- 8 Ubiquitin for Transfer [cytoplasm] + KLMA_80179_misf_G5 [endoplasmic reticulum] → 8 Ubiquitin [cytoplasm] + KLMA 80179 misf G6 [cytoplasm]. KLMA_80179_Survaliancecplx formation of misfoled protein_Yos9p_Hrd1p_Hrd3p, no gene assigned.
- H2O [cytoplasm] + GTP [cytoplasm] + KLMA 80179 mature[Golgi] [Golgi] → H+ [cytoplasm] + phosphate [cytoplasm] + GDP [cytoplasm] + KLMA_80179_folding [cell envelope]. KLMA 80179 mature LDSV Arf1p Sec3p Sec5p Sec6p Sec8p Sec10p Sec15p Exo70p Exo84p Sec4p Chc1p Clc1p, no gene assigned.
- KLMA_80179_folding [cell envelope] → r 1703 5 complex [cytoplasm]. r_1703_5_complex_formation, no gene assigned.
- H2O [cytoplasm] + KLMA 80185 translocate 3 [cytoplasm] → KLMA_80185 [endoplasmic reticulum] + KLMA_80185_sp [endoplasmic reticulum]. KLMA_80185 Signal peptidase, no gene assigned.
- KLMA_80185_sp [endoplasmic reticulum] → KLMA 80185 sp [cytoplasm]. KLMA_80185_export sp to cytosol, no gene assigned.
- 8 Ubiquitin for Transfer [cytoplasm] + KLMA_80185_misf_G5 [endoplasmic reticulum] → 8 Ubiquitin [cytoplasm] + KLMA 80185 misf G6 [cytoplasm]. KLMA_80185_Survaliancecplx formation of misfoled protein_Yos9p_Hrd1p_Hrd3p, no gene assigned.
- H2O [cytoplasm] + GTP [cytoplasm] + KLMA 80185 mature[Golgi] [Golgi] → H+ [cytoplasm] + phosphate [cytoplasm] + GDP [cytoplasm] + KLMA_80185_mature [cell envelope]. KLMA 80185 mature HDSVI Arf1p Pep12p Swa2p Chc1p Clc1p Apl4p Apl2p Apm1p Aps1p, no gene assigned.
- H2O [cytoplasm] + GTP [cytoplasm] + KLMA_80185_mature [cell envelope] → H+ [cytoplasm] + phosphate [cytoplasm] + GDP [cytoplasm] + KLMA 80185 folding [extracellular]. KLMA 80185 mature HDSVII Vps1p Chc1p Clc1p, no gene assigned.
- KLMA 80185 folding [extracellular] → r 0111 1 complex [cytoplasm]. r_0111_1_complex_formation, no gene assigned.
- H2O [cytoplasm] + KLMA 80197 translocate 3 [cytoplasm] → KLMA_80197 [endoplasmic reticulum] + KLMA_80197_sp [endoplasmic reticulum]. KLMA_80197 Signal peptidase, no gene assigned.
- 9 Glucose(3)Mannose(9)GlucoseNAc(2)-PP-dolichol [endoplasmic reticulum] + KLMA_80197 [endoplasmic reticulum] → 9 dolichyl phosphate[endoplasmic reticulum] + KLMA_80197_G3M9 [endoplasmic reticulum]. KLMA_80197_ERNG_NG_OSTC_complex ER N-glycosylation, no gene assigned.
- KLMA_80197_sp [endoplasmic reticulum] → KLMA 80197 sp [cytoplasm]. KLMA_80197_export sp to cytosol, no gene assigned.
- 8 Ubiquitin for Transfer [cytoplasm] + KLMA_80197_M9_misf_G5 [endoplasmic reticulum] → 8 Ubiquitin [cytoplasm] + KLMA 80197 M9 misf G6 [cytoplasm]. KLMA_80197_M9_Survaliancecplx formation of misfoled protein_Yos9p_Hrd1p_Hrd3p, no gene assigned.
- KLMA 80197 M9 misf G6 [cytoplasm] → 18 N-acetyl-alpha-D-glucosamine 1-phosphate [cytoplasm] + 63 D-mannose [endoplasmic reticulum] + KLMA 80197 misfolding [cytoplasm]. KLMA 80197 M9 ERAD sec Dsk2p Rad23p Png1p Uba1p complex, no gene assigned.
- H2O [cytoplasm] + GTP [cytoplasm] + KLMA 80197 M8 GNG G4 mature[Golgi] [Golgi] → H+ [cytoplasm] + phosphate [cytoplasm] + GDP [cytoplasm] + KLMA_80197_folding [cell envelope]. KLMA 80197 M8 GNG G4 mature LDSV Arf1p Sec3p Sec5p Sec6p Sec8p Sec10p Sec15p Exo70p Exo84p Sec4p Chc1p Clc1p, no gene assigned.
- KLMA_80197_folding [cell envelope] → r 0112 3 fwd complex [cytoplasm]. r_0112_3_fwd_complex_formation, no gene assigned.
- KLMA_80197_folding [cell envelope] → r 0112 3 rvs complex [cytoplasm]. r_0112_3_rvs_complex_formation, no gene assigned.
- H2O [cytoplasm] + KLMA 80204 translocate 3 [cytoplasm] → KLMA_80204 [endoplasmic reticulum] + KLMA_80204_sp [endoplasmic reticulum]. KLMA_80204 Signal peptidase, no gene assigned.
- KLMA_80204_sp [endoplasmic reticulum] → KLMA 80204 sp [cytoplasm]. KLMA_80204_export sp to cytosol, no gene assigned.
- 8 Ubiquitin for Transfer [cytoplasm] + KLMA_80204_misf_G5 [endoplasmic reticulum] → 8 Ubiquitin [cytoplasm] + KLMA 80204 misf G6 [cytoplasm]. KLMA_80204_ERADM_sec_Sbh1p_Sss1p_Ssh1p_Cdc48p_Ubx2p_Ufd1p_Npl4p_complex, no gene assigned.
- 2 H2O [cytoplasm] + 2 GTP [cytoplasm] + KLMA 80204 mature[Golgi] [Golgi] → 2 H+ [cytoplasm] + 2 phosphate [cytoplasm] + 2 GDP [cytoplasm] + KLMA 80204 mature COPI G1 [cytoplasm]. KLMA 80204 mature GLER COPI formation Arf1p Gea1p Gea2p Rer1p Erd2p Cop1p Sec26p Sec27p Sec21p Ret2p Sec28p Ret3p, no gene assigned.
- KLMA 80204 mature COPI G1 [cytoplasm] → KLMA_80204_mature [endoplasmic reticulum]. KLMA 80204 mature GLER COPI uncoating and fission Rer1p Ret2p Cop1p Sec27p Sec21p Bet1p, no gene assigned.
- KLMA_80204_mature [endoplasmic reticulum] → KLMA_80204_folding [endoplasmic reticulum membrane]. KLMA_80204_mature_GLER3_final demand, no gene assigned.
- KLMA_80204_folding [endoplasmic reticulum membrane] → r 1173 4 fwd complex [cytoplasm]. r_1173_4_fwd_complex_formation, no gene assigned.
- KLMA_80204_folding [endoplasmic reticulum membrane] → r 1173 4 rvs complex [cytoplasm]. r_1173_4_rvs_complex_formation, no gene assigned.
- 14 ATP [cytoplasm] + 14 H2O [cytoplasm] + KLMA 80208 translocate 3 [cytoplasm] → 14 H+ [cytoplasm] + 14 ADP [cytoplasm] + 14 phosphate [cytoplasm] + KLMA_80208 [endoplasmic reticulum]. KLMA_80208_Post_translation_PSTA_sec_BIP_NEFS_complex, no gene assigned.
- 8 Ubiquitin for Transfer [cytoplasm] + KLMA_80208_misf_G5 [endoplasmic reticulum] → 8 Ubiquitin [cytoplasm] + KLMA 80208 misf G6 [cytoplasm]. KLMA_80208_Survaliancecplx formation of misfoled protein_Yos9p_Hrd1p_Hrd3p, no gene assigned.
- H2O [cytoplasm] + GTP [cytoplasm] + KLMA 80208 mature[Golgi] [Golgi] → H+ [cytoplasm] + phosphate [cytoplasm] + GDP [cytoplasm] + KLMA_80208_folding [cell envelope]. KLMA 80208 mature LDSV Arf1p Sec3p Sec5p Sec6p Sec8p Sec10p Sec15p Exo70p Exo84p Sec4p Chc1p Clc1p, no gene assigned.
- KLMA_80208_folding [cell envelope] → r 0455 6 complex [cytoplasm]. r_0455_6_complex_formation, no gene assigned.
- KLMA 80221 peptide [cytoplasm] → KLMA 80221 peptide [mitochondrion]. Importing KLMA_80221 into m, no gene assigned.
- KLMA 80221 subunit [mitochondrion] → KLMA 80221 subunit [cytoplasm]. export KLMA_80221 subunit from m, no gene assigned.
- H2O [cytoplasm] + KLMA 80225 translocate 3 [cytoplasm] → KLMA_80225 [endoplasmic reticulum] + KLMA_80225_sp [endoplasmic reticulum]. KLMA_80225 Signal peptidase, no gene assigned.
- dolichyl D-mannosyl phosphate [endoplasmic reticulum] + KLMA_80225 [endoplasmic reticulum] → dolichyl phosphate[endoplasmic reticulum] + KLMA_80225_OG_M1 [endoplasmic reticulum]. KLMA_80225_OG_EROG_Pmt2p_Pmt5p_Pmt1p_Pmt6p_Pmt4p_Pmt3p_complex ER O-glycosylation, no gene assigned.
- KLMA_80225_sp [endoplasmic reticulum] → KLMA 80225 sp [cytoplasm]. KLMA_80225_export sp to cytosol, no gene assigned.
- 8 Ubiquitin for Transfer [cytoplasm] + KLMA_80225_OG_M1_misf_G5 [endoplasmic reticulum] → 8 Ubiquitin [cytoplasm] + KLMA 80225 OG M1 misf G6 [cytoplasm]. KLMA_80225_OG_M1_Survaliancecplx formation of misfoled protein_Yos9p_Hrd1p_Hrd3p, no gene assigned.
- KLMA 80225 OG M1 misf G6 [cytoplasm] → D-mannose [endoplasmic reticulum] + KLMA 80225 misfolding [cytoplasm]. KLMA 80225 OG M1 ERAD sec Dsk2p Rad23p Png1p Uba1p complex, no gene assigned.
- H2O [cytoplasm] + KLMA 80229 translocate 3 [cytoplasm] → KLMA_80229 [endoplasmic reticulum] + KLMA_80229_sp [endoplasmic reticulum]. KLMA_80229 Signal peptidase, no gene assigned.
- Glucose(3)Mannose(9)GlucoseNAc(2)-PP-dolichol [endoplasmic reticulum] + KLMA_80229 [endoplasmic reticulum] → dolichyl phosphate[endoplasmic reticulum] + KLMA_80229_G3M9 [endoplasmic reticulum]. KLMA_80229_ERNG_NG_OSTC_complex ER N-glycosylation, no gene assigned.
- KLMA_80229_sp [endoplasmic reticulum] → KLMA 80229 sp [cytoplasm]. KLMA_80229_export sp to cytosol, no gene assigned.
- 8 Ubiquitin for Transfer [cytoplasm] + KLMA_80229_M9_misf_G5 [endoplasmic reticulum] → 8 Ubiquitin [cytoplasm] + KLMA 80229 M9 misf G6 [cytoplasm]. KLMA 80229 M9 ERADM sec Sbh1p Sss1p Ssh1p Cdc48p Ubx2p Ufd1p Npl4p complex, no gene assigned.
- KLMA 80229 M9 misf G6 [cytoplasm] → 2 N-acetyl-alpha-D-glucosamine 1-phosphate [cytoplasm] + 7 D-mannose [endoplasmic reticulum] + KLMA 80229 misfolding [cytoplasm]. KLMA 80229 M9 ERAD sec Dsk2p Rad23p Png1p Uba1p complex, no gene assigned.
- 2 H2O [cytoplasm] + 2 GTP [cytoplasm] + KLMA 80229 M8 GNG G4 mature[Golgi] [Golgi] → 2 H+ [cytoplasm] + 2 phosphate [cytoplasm] + 2 GDP [cytoplasm] + KLMA 80229 M8 GNG G4 mature COPI G1 [cytoplasm]. KLMA 80229 M8 GNG G4 mature GLER COPI formation Arf1p Gea1p Gea2p Rer1p Erd2p Cop1p Sec26p Sec27p Sec21p Ret2p Sec28p Ret3p, no gene assigned.
- KLMA 80229 M8 GNG G4 mature COPI G1 [cytoplasm] → KLMA_80229_mature [endoplasmic reticulum]. KLMA 80229 M8 GNG G4 mature GLER COPI uncoating and fission Rer1p Ret2p Cop1p Sec27p Sec21p Bet1p, no gene assigned.
- KLMA_80229_mature [endoplasmic reticulum] → KLMA_80229_folding [endoplasmic reticulum membrane]. KLMA_80229_M8_GNG_G4_mature_GLER3_final demand, no gene assigned.
- KLMA_80229_folding [endoplasmic reticulum membrane] → r 1173 3 fwd complex [cytoplasm]. r_1173_3_fwd_complex_formation, no gene assigned.
- KLMA_80229_folding [endoplasmic reticulum membrane] → r 1173 3 rvs complex [cytoplasm]. r_1173_3_rvs_complex_formation, no gene assigned.
- KLMA 80233 peptide [cytoplasm] → KLMA_80233_peptide [vacuolar membrane]. Importing KLMA_80233 into vm, no gene assigned.
- KLMA_80233_subunit [vacuolar membrane] → KLMA 80233 subunit [cytoplasm]. export KLMA_80233 subunit from vm, no gene assigned.
- KLMA 80235 translocate 2 [cytoplasm] → KLMA_80235 [endoplasmic reticulum]. KLMA_80235_Post_translation_PSTB_sec_Get1_Get2_complex, no gene assigned.
- 8 Ubiquitin for Transfer [cytoplasm] + KLMA_80235_GPI_G6_misf_G5 [endoplasmic reticulum] → 8 Ubiquitin [cytoplasm] + KLMA 80235 GPI G6 misf G6 [cytoplasm]. KLMA_80235_GPI_G6_Survaliancecplx formation of misfoled protein_Yos9p_Hrd1p_Hrd3p, no gene assigned.
- H2O [cytoplasm] + GTP [cytoplasm] + KLMA 80235 GPI G6 mature[Golgi] [Golgi] → H+ [cytoplasm] + phosphate [cytoplasm] + GDP [cytoplasm] + KLMA_80235_folding [cell envelope]. KLMA 80235 GPI G6 mature LDSV Arf1p Sec3p Sec5p Sec6p Sec8p Sec10p Sec15p Exo70p Exo84p Sec4p Chc1p Clc1p, no gene assigned.
- KLMA_80235_folding [cell envelope] → r 1567 6 complex [cytoplasm]. r_1567_6_complex_formation, no gene assigned.
- KLMA_80235_folding [cell envelope] → r 1627 6 complex [cytoplasm]. r_1627_6_complex_formation, no gene assigned.
- KLMA_80235_folding [cell envelope] → r 1645 6 complex [cytoplasm]. r_1645_6_complex_formation, no gene assigned.
- KLMA_80235_folding [cell envelope] → r 1652 6 complex [cytoplasm]. r_1652_6_complex_formation, no gene assigned.
- KLMA_80235_folding [cell envelope] → r 1656 6 complex [cytoplasm]. r_1656_6_complex_formation, no gene assigned.
- KLMA_80235_folding [cell envelope] → r 1680 6 complex [cytoplasm]. r_1680_6_complex_formation, no gene assigned.
- KLMA_80235_folding [cell envelope] + KLMA 10480 folding [cytoplasm] + KLMA 30206 folding [cytoplasm] + KLMA 60342 folding [cytoplasm] + KLMA 60372 folding[Golgi] [Golgi] + KLMA 60344 folding [cytoplasm] + KLMA_20419_folding [lipid particle] → sec Vps4p Vps27p Apl6p Aps3p Apm3p Apl5p Vam3p complex [cytoplasm]. sec_Vps4p_Vps27p_Apl6p_Aps3p_Apm3p_Apl5p_Vam3p_complex_formation, no gene assigned.
- 7 ATP [cytoplasm] + 7 H2O [cytoplasm] + KLMA 80238 translocate 3 [cytoplasm] → 7 H+ [cytoplasm] + 7 ADP [cytoplasm] + 7 phosphate [cytoplasm] + KLMA_80238 [endoplasmic reticulum]. KLMA_80238_Post_translation_PSTA_sec_BIP_NEFS_complex, no gene assigned.